iTri101 (Robaina/cgem_galapagos): Photosystem
Organism: an organism or community that the file does not name
4 reactions and 42 genes.

1. Photosystem Ia (Photo_Ia)
   4 Oxidized_ferredoxin + 4 Plastocyanin_reduced + 4 Light => 4 Reduced_ferredoxin + 4 plastocyanin_oxidized  (cytosol)
   Genes: Tery_4669 and Tery_4668 and Tery_0454 and Tery_3791 and Tery_1014 and Tery_1634 and Tery_1205 and Tery_1633 and Tery_3921 and (Tery_1204 or Tery_4669) and Tery_4668 and Tery_0454 and Tery_3791 and Tery_1014 and Tery_1634 and Tery_1205 and Tery_1633 and Tery_4846 and Tery_1204

2. Plastocyanin: Plastoquinone oxidoreductase (Photo_PQPC)
   4 H+ [cytosol] + 2 Plastoquinol_9 [cytosol] + 4 plastocyanin_oxidized [cytosol] => 2 Plastoquinone_9 [cytosol] + 8 H [extracellular space] + 4 Plastocyanin_reduced [cytosol]
   Genes: Tery_1137 and Tery_1136 and Tery_1798 and Tery_1799 and Tery_2141

3. Plastocyanin oxidoreductase: proton pumping (Photo_PC), EC 1.10.9.1
   4 H+ [cytosol] + 0.5 Diatomic oxygen [cytosol] + 2 Plastocyanin_reduced [cytosol] => H2O [cytosol] + 2 H [extracellular space] + 2 plastocyanin_oxidized [cytosol]
   Genes: Tery_1799 and Tery_2563

4. Photosystem II (Photo_II), EC 1.10.3.9, 1.18.1.2
   4 H+ [cytosol] + 2 Plastoquinone_9 [cytosol] + 2 H2O [extracellular space] + 4 Light [cytosol] => 2 Plastoquinol_9 [cytosol] + 4 H [extracellular space] + O2 [extracellular space]
   Genes: Tery_0182 and Tery_1230 and Tery_0513 and Tery_4666 and Tery_3504 and Tery_3505 and Tery_3506 and Tery_3507 and Tery_3892 and Tery_2868 and Tery_3194 and Tery_3917 and Tery_0164 and Tery_4665 and Tery_4796 and Tery_2686 and Tery_4485 and Tery_1434 and Tery_1740 and (Tery_2408 or Tery_0183) and Tery_1230 and Tery_0513 and Tery_4666 and Tery_3504 and Tery_3505 and Tery_3506 and Tery_3507 and Tery_3892 and Tery_2868 and Tery_3194 and Tery_3917 and Tery_0164 and Tery_4665 and Tery_4796 and Tery_2686 and Tery_4485 and Tery_1434 and Tery_1740 and (Tery_2408 or Tery_4763) and Tery_1230 and Tery_0513 and Tery_4666 and Tery_3504 and Tery_3505 and Tery_3506 and Tery_3507 and Tery_3892 and Tery_2868 and Tery_3194 and Tery_3917 and Tery_0164 and Tery_4665 and Tery_4796 and Tery_2686 and Tery_4485 and Tery_1434 and Tery_1740 and (Tery_2408 or Tery_0182) and Tery_1230 and Tery_2484 and Tery_4666 and Tery_3504 and Tery_3505 and Tery_3506 and Tery_3507 and Tery_3892 and Tery_2868 and Tery_3194 and Tery_3917 and Tery_0164 and Tery_4665 and Tery_4796 and Tery_2686 and Tery_4485 and Tery_1434 and Tery_1740 and (Tery_2408 or Tery_0183) and Tery_1230 and Tery_2484 and Tery_4666 and Tery_3504 and Tery_3505 and Tery_3506 and Tery_3507 and Tery_3892 and Tery_2868 and Tery_3194 and Tery_3917 and Tery_0164 and Tery_4665 and Tery_4796 and Tery_2686 and Tery_4485 and Tery_1434 and Tery_1740 and (Tery_2408 or Tery_4763) and Tery_1230 and Tery_2484 and Tery_4666 and Tery_3504 and Tery_3505 and Tery_3506 and Tery_3507 and Tery_3892 and Tery_2868 and Tery_3194 and Tery_3917 and Tery_0164 and Tery_4665 and Tery_4796 and Tery_2686 and Tery_4485 and Tery_1434 and Tery_1740 and (Tery_2408 or Tery_0182) and Tery_1230 and Tery_2485 and Tery_4666 and Tery_3504 and Tery_3505 and Tery_3506 and Tery_3507 and Tery_3892 and Tery_2868 and Tery_3194 and Tery_3917 and Tery_0164 and Tery_4665 and Tery_4796 and Tery_2686 and Tery_4485 and Tery_1434 and Tery_1740 and (Tery_2408 or Tery_0183) and Tery_1230 and Tery_2485 and Tery_4666 and Tery_3504 and Tery_3505 and Tery_3506 and Tery_3507 and Tery_3892 and Tery_2868 and Tery_3194 and Tery_3917 and Tery_0164 and Tery_4665 and Tery_4796 and Tery_2686 and Tery_4485 and Tery_1434 and Tery_1740 and (Tery_2408 or Tery_4763) and Tery_1230 and Tery_2485 and Tery_4666 and Tery_3504 and Tery_3505 and Tery_3506 and Tery_3507 and Tery_3892 and Tery_2868 and Tery_3194 and Tery_3917 and Tery_0164 and Tery_4665 and Tery_4796 and Tery_2686 and Tery_4485 and Tery_1434 and Tery_1740 and (Tery_2408 or Tery_0182) and Tery_1230 and Tery_0513 and Tery_4666 and Tery_3504 and Tery_3505 and Tery_3506 and Tery_3507 and Tery_3892 and Tery_2868 and Tery_3194 and Tery_3917 and Tery_0164 and Tery_4665 and Tery_4796 and Tery_2687 and Tery_4485 and Tery_1434 and Tery_1740 and (Tery_2408 or Tery_0183) and Tery_1230 and Tery_0513 and Tery_4666 and Tery_3504 and Tery_3505 and Tery_3506 and Tery_3507 and Tery_3892 and Tery_2868 and Tery_3194 and Tery_3917 and Tery_0164 and Tery_4665 and Tery_4796 and Tery_2687 and Tery_4485 and Tery_1434 and Tery_1740 and (Tery_2408 or Tery_4763) and Tery_1230 and Tery_0513 and Tery_4666 and Tery_3504 and Tery_3505 and Tery_3506 and Tery_3507 and Tery_3892 and Tery_2868 and Tery_3194 and Tery_3917 and Tery_0164 and Tery_4665 and Tery_4796 and Tery_2687 and Tery_4485 and Tery_1434 and Tery_1740 and (Tery_2408 or Tery_0182) and Tery_1230 and Tery_2484 and Tery_4666 and Tery_3504 and Tery_3505 and Tery_3506 and Tery_3507 and Tery_3892 and Tery_2868 and Tery_3194 and Tery_3917 and Tery_0164 and Tery_4665 and Tery_4796 and Tery_2687 and Tery_4485 and Tery_1434 and Tery_1740 and (Tery_2408 or Tery_0183) and Tery_1230 and Tery_2484 and Tery_4666 and Tery_3504 and Tery_3505 and Tery_3506 and Tery_3507 and Tery_3892 and Tery_2868 and Tery_3194 and Tery_3917 and Tery_0164 and Tery_4665 and Tery_4796 and Tery_2687 and Tery_4485 and Tery_1434 and Tery_1740 and (Tery_2408 or Tery_4763) and Tery_1230 and Tery_2484 and Tery_4666 and Tery_3504 and Tery_3505 and Tery_3506 and Tery_3507 and Tery_3892 and Tery_2868 and Tery_3194 and Tery_3917 and Tery_0164 and Tery_4665 and Tery_4796 and Tery_2687 and Tery_4485 and Tery_1434 and Tery_1740 and (Tery_2408 or Tery_0182) and Tery_1230 and Tery_2485 and Tery_4666 and Tery_3504 and Tery_3505 and Tery_3506 and Tery_3507 and Tery_3892 and Tery_2868 and Tery_3194 and Tery_3917 and Tery_0164 and Tery_4665 and Tery_4796 and Tery_2687 and Tery_4485 and Tery_1434 and Tery_1740 and (Tery_2408 or Tery_0183) and Tery_1230 and Tery_2485 and Tery_4666 and Tery_3504 and Tery_3505 and Tery_3506 and Tery_3507 and Tery_3892 and Tery_2868 and Tery_3194 and Tery_3917 and Tery_0164 and Tery_4665 and Tery_4796 and Tery_2687 and Tery_4485 and Tery_1434 and Tery_1740 and (Tery_2408 or Tery_4763) and Tery_1230 and Tery_2485 and Tery_4666 and Tery_3504 and Tery_3505 and Tery_3506 and Tery_3507 and Tery_3892 and Tery_2868 and Tery_3194 and Tery_3917 and Tery_0164 and Tery_4665 and Tery_4796 and Tery_2687 and Tery_4485 and Tery_1434 and Tery_1740 and Tery_2408

Genes: Tery_4669, Tery_4668, Tery_0454, Tery_3791, Tery_1014, Tery_1634, Tery_1205, Tery_1633, Tery_3921, Tery_1204, Tery_4846, Tery_0182, Tery_1230, Tery_0513, Tery_4666, Tery_3504, Tery_3505, Tery_3506, Tery_3507, Tery_3892, Tery_2868, Tery_3194, Tery_3917, Tery_0164, Tery_4665, Tery_4796, Tery_2686, Tery_4485, Tery_1434, Tery_1740, Tery_2408, Tery_0183, Tery_4763, Tery_2484, Tery_2485, Tery_2687, Tery_1799, Tery_2563, Tery_1137, Tery_1136, Tery_1798, Tery_2141